Reactions with no subsystem in Komagataella phaffii GS115 (part 89 of 115)
Subsystem of modelPP_PH20 (edkerk/pcSecYeastSpecies), a genome-scale metabolic model of Komagataella phaffii GS115. It holds 18090 reactions and 849 genes.

15800. r_PAS_chr3_0361_peptide_translation
   882 H2O + 441 ATP + 441 GTP + 6 L-Tyrosyl-tRNA(Tyr) + 14 L-Alanyl-tRNA(Ala) + 5 L-Arginyl-tRNA(Arg) + 11 L-Asparaginyl-tRNA(Asn) + 2 L-Cysteinyl-tRNA(Cys) + 7 L-Glutaminyl-tRNA(Gln) + 13 Glycyl-tRNA(Gly) + 8 L-Histidyl-tRNA(His) + 13 L-Isoleucyl-tRNA(Ile) + 22 L-Leucyl-tRNA(Leu) + 17 L-Lysine-tRNA (Lys) + 2 L-Methionyl-tRNA (Met) + 10 L-Phenylalanyl-tRNA(Phe) + 11 L-Prolyl-tRNA(Pro) + 17 L-Seryl-tRNA(Ser) + 11 L-Threonyl-tRNA(Thr) + 5 L-Tryptophanyl-tRNA(Trp) + 14 L-Valyl-tRNA(Val) + 15 L-Aspartyl-tRNA(Asp) + 17 L-Glutamyl-tRNA(Glu) -> 882 H+ + 882 Phosphate + 441 ADP + 441 GDP + 6 tRNA(Tyr) + 14 tRNA(Ala) + 5 tRNA(Arg) + 11 tRNA(Asn) + 2 tRNA(Cys) + 7 tRNA(Gln) + 13 tRNA(Gly) + 8 tRNA(His) + 13 tRNA(Ile) + 22 tRNA(Leu) + 17 tRNA(Lys) + 2 tRNA(Met) + 10 tRNA(Phe) + 11 tRNA(Pro) + 17 tRNA(Ser) + 11 tRNA(Thr) + 5 tRNA(Trp) + 14 tRNA(Val) + 15 tRNA(Asp) + 17 tRNA (Glu) + PAS_chr3_0361_peptide  (cytoplasm)

15801. r_PAS_chr3_0365_peptide_translation
   2594 H2O + 1297 ATP + 1297 GTP + 7 L-Tyrosyl-tRNA(Tyr) + 66 L-Alanyl-tRNA(Ala) + 29 L-Arginyl-tRNA(Arg) + 33 L-Asparaginyl-tRNA(Asn) + L-Cysteinyl-tRNA(Cys) + 19 L-Glutaminyl-tRNA(Gln) + 45 Glycyl-tRNA(Gly) + 5 L-Histidyl-tRNA(His) + 45 L-Isoleucyl-tRNA(Ile) + 45 L-Leucyl-tRNA(Leu) + 55 L-Lysine-tRNA (Lys) + 10 L-Methionyl-tRNA (Met) + 21 L-Phenylalanyl-tRNA(Phe) + 24 L-Prolyl-tRNA(Pro) + 50 L-Seryl-tRNA(Ser) + 38 L-Threonyl-tRNA(Thr) + L-Tryptophanyl-tRNA(Trp) + 59 L-Valyl-tRNA(Val) + 40 L-Aspartyl-tRNA(Asp) + 55 L-Glutamyl-tRNA(Glu) -> 2594 H+ + 2594 Phosphate + 1297 ADP + 1297 GDP + 7 tRNA(Tyr) + 66 tRNA(Ala) + 29 tRNA(Arg) + 33 tRNA(Asn) + tRNA(Cys) + 19 tRNA(Gln) + 45 tRNA(Gly) + 5 tRNA(His) + 45 tRNA(Ile) + 45 tRNA(Leu) + 55 tRNA(Lys) + 10 tRNA(Met) + 21 tRNA(Phe) + 24 tRNA(Pro) + 50 tRNA(Ser) + 38 tRNA(Thr) + tRNA(Trp) + 59 tRNA(Val) + 40 tRNA(Asp) + 55 tRNA (Glu) + PAS_chr3_0365_peptide  (cytoplasm)

15802. r_PAS_chr3_0366_peptide_translation
   1546 H2O + 773 ATP + 773 GTP + 14 L-Tyrosyl-tRNA(Tyr) + 19 L-Alanyl-tRNA(Ala) + 17 L-Arginyl-tRNA(Arg) + 18 L-Asparaginyl-tRNA(Asn) + 4 L-Cysteinyl-tRNA(Cys) + 20 L-Glutaminyl-tRNA(Gln) + 19 Glycyl-tRNA(Gly) + 9 L-Histidyl-tRNA(His) + 24 L-Isoleucyl-tRNA(Ile) + 38 L-Leucyl-tRNA(Leu) + 29 L-Lysine-tRNA (Lys) + 5 L-Methionyl-tRNA (Met) + 18 L-Phenylalanyl-tRNA(Phe) + 26 L-Prolyl-tRNA(Pro) + 18 L-Seryl-tRNA(Ser) + 19 L-Threonyl-tRNA(Thr) + 6 L-Tryptophanyl-tRNA(Trp) + 25 L-Valyl-tRNA(Val) + 26 L-Aspartyl-tRNA(Asp) + 32 L-Glutamyl-tRNA(Glu) -> 1546 H+ + 1546 Phosphate + 773 ADP + 773 GDP + 14 tRNA(Tyr) + 19 tRNA(Ala) + 17 tRNA(Arg) + 18 tRNA(Asn) + 4 tRNA(Cys) + 20 tRNA(Gln) + 19 tRNA(Gly) + 9 tRNA(His) + 24 tRNA(Ile) + 38 tRNA(Leu) + 29 tRNA(Lys) + 5 tRNA(Met) + 18 tRNA(Phe) + 26 tRNA(Pro) + 18 tRNA(Ser) + 19 tRNA(Thr) + 6 tRNA(Trp) + 25 tRNA(Val) + 26 tRNA(Asp) + 32 tRNA (Glu) + PAS_chr3_0366_peptide  (cytoplasm)

15803. r_PAS_chr3_0368_peptide_translation
   4874 H2O + 2437 ATP + 2437 GTP + 36 L-Tyrosyl-tRNA(Tyr) + 81 L-Alanyl-tRNA(Ala) + 38 L-Arginyl-tRNA(Arg) + 43 L-Asparaginyl-tRNA(Asn) + 20 L-Cysteinyl-tRNA(Cys) + 39 L-Glutaminyl-tRNA(Gln) + 68 Glycyl-tRNA(Gly) + 27 L-Histidyl-tRNA(His) + 90 L-Isoleucyl-tRNA(Ile) + 130 L-Leucyl-tRNA(Leu) + 83 L-Lysine-tRNA (Lys) + 34 L-Methionyl-tRNA (Met) + 66 L-Phenylalanyl-tRNA(Phe) + 66 L-Prolyl-tRNA(Pro) + 92 L-Seryl-tRNA(Ser) + 67 L-Threonyl-tRNA(Thr) + 15 L-Tryptophanyl-tRNA(Trp) + 83 L-Valyl-tRNA(Val) + 62 L-Aspartyl-tRNA(Asp) + 78 L-Glutamyl-tRNA(Glu) -> 4874 H+ + 4874 Phosphate + 2437 ADP + 2437 GDP + 36 tRNA(Tyr) + 81 tRNA(Ala) + 38 tRNA(Arg) + 43 tRNA(Asn) + 20 tRNA(Cys) + 39 tRNA(Gln) + 68 tRNA(Gly) + 27 tRNA(His) + 90 tRNA(Ile) + 130 tRNA(Leu) + 83 tRNA(Lys) + 34 tRNA(Met) + 66 tRNA(Phe) + 66 tRNA(Pro) + 92 tRNA(Ser) + 67 tRNA(Thr) + 15 tRNA(Trp) + 83 tRNA(Val) + 62 tRNA(Asp) + 78 tRNA (Glu) + PAS_chr3_0368_peptide  (cytoplasm)

15804. r_PAS_chr3_0369_peptide_translation
   2070 H2O + 1035 ATP + 1035 GTP + 22 L-Tyrosyl-tRNA(Tyr) + 23 L-Alanyl-tRNA(Ala) + 19 L-Arginyl-tRNA(Arg) + 25 L-Asparaginyl-tRNA(Asn) + 8 L-Cysteinyl-tRNA(Cys) + 13 L-Glutaminyl-tRNA(Gln) + 27 Glycyl-tRNA(Gly) + 10 L-Histidyl-tRNA(His) + 34 L-Isoleucyl-tRNA(Ile) + 83 L-Leucyl-tRNA(Leu) + 22 L-Lysine-tRNA (Lys) + 7 L-Methionyl-tRNA (Met) + 40 L-Phenylalanyl-tRNA(Phe) + 22 L-Prolyl-tRNA(Pro) + 48 L-Seryl-tRNA(Ser) + 34 L-Threonyl-tRNA(Thr) + 10 L-Tryptophanyl-tRNA(Trp) + 43 L-Valyl-tRNA(Val) + 13 L-Aspartyl-tRNA(Asp) + 14 L-Glutamyl-tRNA(Glu) -> 2070 H+ + 2070 Phosphate + 1035 ADP + 1035 GDP + 22 tRNA(Tyr) + 23 tRNA(Ala) + 19 tRNA(Arg) + 25 tRNA(Asn) + 8 tRNA(Cys) + 13 tRNA(Gln) + 27 tRNA(Gly) + 10 tRNA(His) + 34 tRNA(Ile) + 83 tRNA(Leu) + 22 tRNA(Lys) + 7 tRNA(Met) + 40 tRNA(Phe) + 22 tRNA(Pro) + 48 tRNA(Ser) + 34 tRNA(Thr) + 10 tRNA(Trp) + 43 tRNA(Val) + 13 tRNA(Asp) + 14 tRNA (Glu) + PAS_chr3_0369_peptide  (cytoplasm)

15805. r_PAS_chr3_0371_peptide_translation
   1538 H2O + 769 ATP + 769 GTP + 26 L-Tyrosyl-tRNA(Tyr) + 34 L-Alanyl-tRNA(Ala) + 15 L-Arginyl-tRNA(Arg) + 12 L-Asparaginyl-tRNA(Asn) + 2 L-Cysteinyl-tRNA(Cys) + 14 L-Glutaminyl-tRNA(Gln) + 32 Glycyl-tRNA(Gly) + 9 L-Histidyl-tRNA(His) + 11 L-Isoleucyl-tRNA(Ile) + 25 L-Leucyl-tRNA(Leu) + 30 L-Lysine-tRNA (Lys) + 14 L-Methionyl-tRNA (Met) + 16 L-Phenylalanyl-tRNA(Phe) + 13 L-Prolyl-tRNA(Pro) + 16 L-Seryl-tRNA(Ser) + 26 L-Threonyl-tRNA(Thr) + 5 L-Tryptophanyl-tRNA(Trp) + 29 L-Valyl-tRNA(Val) + 24 L-Aspartyl-tRNA(Asp) + 31 L-Glutamyl-tRNA(Glu) -> 1538 H+ + 1538 Phosphate + 769 ADP + 769 GDP + 26 tRNA(Tyr) + 34 tRNA(Ala) + 15 tRNA(Arg) + 12 tRNA(Asn) + 2 tRNA(Cys) + 14 tRNA(Gln) + 32 tRNA(Gly) + 9 tRNA(His) + 11 tRNA(Ile) + 25 tRNA(Leu) + 30 tRNA(Lys) + 14 tRNA(Met) + 16 tRNA(Phe) + 13 tRNA(Pro) + 16 tRNA(Ser) + 26 tRNA(Thr) + 5 tRNA(Trp) + 29 tRNA(Val) + 24 tRNA(Asp) + 31 tRNA (Glu) + PAS_chr3_0371_peptide  (cytoplasm)

15806. r_PAS_chr3_0376_peptide_translation
   2618 H2O + 1309 ATP + 1309 GTP + 16 L-Tyrosyl-tRNA(Tyr) + 39 L-Alanyl-tRNA(Ala) + 37 L-Arginyl-tRNA(Arg) + 17 L-Asparaginyl-tRNA(Asn) + 10 L-Cysteinyl-tRNA(Cys) + 15 L-Glutaminyl-tRNA(Gln) + 41 Glycyl-tRNA(Gly) + 12 L-Histidyl-tRNA(His) + 51 L-Isoleucyl-tRNA(Ile) + 54 L-Leucyl-tRNA(Leu) + 55 L-Lysine-tRNA (Lys) + 12 L-Methionyl-tRNA (Met) + 35 L-Phenylalanyl-tRNA(Phe) + 30 L-Prolyl-tRNA(Pro) + 37 L-Seryl-tRNA(Ser) + 37 L-Threonyl-tRNA(Thr) + 6 L-Tryptophanyl-tRNA(Trp) + 37 L-Valyl-tRNA(Val) + 47 L-Aspartyl-tRNA(Asp) + 66 L-Glutamyl-tRNA(Glu) -> 2618 H+ + 2618 Phosphate + 1309 ADP + 1309 GDP + 16 tRNA(Tyr) + 39 tRNA(Ala) + 37 tRNA(Arg) + 17 tRNA(Asn) + 10 tRNA(Cys) + 15 tRNA(Gln) + 41 tRNA(Gly) + 12 tRNA(His) + 51 tRNA(Ile) + 54 tRNA(Leu) + 55 tRNA(Lys) + 12 tRNA(Met) + 35 tRNA(Phe) + 30 tRNA(Pro) + 37 tRNA(Ser) + 37 tRNA(Thr) + 6 tRNA(Trp) + 37 tRNA(Val) + 47 tRNA(Asp) + 66 tRNA (Glu) + PAS_chr3_0376_peptide  (cytoplasm)

15807. r_PAS_chr3_0377_peptide_translation
   1642 H2O + 821 ATP + 821 GTP + 18 L-Tyrosyl-tRNA(Tyr) + 35 L-Alanyl-tRNA(Ala) + 22 L-Arginyl-tRNA(Arg) + 23 L-Asparaginyl-tRNA(Asn) + 15 L-Glutaminyl-tRNA(Gln) + 34 Glycyl-tRNA(Gly) + 6 L-Histidyl-tRNA(His) + 25 L-Isoleucyl-tRNA(Ile) + 34 L-Leucyl-tRNA(Leu) + 27 L-Lysine-tRNA (Lys) + 2 L-Methionyl-tRNA (Met) + 14 L-Phenylalanyl-tRNA(Phe) + 16 L-Prolyl-tRNA(Pro) + 22 L-Seryl-tRNA(Ser) + 25 L-Threonyl-tRNA(Thr) + 7 L-Tryptophanyl-tRNA(Trp) + 33 L-Valyl-tRNA(Val) + 25 L-Aspartyl-tRNA(Asp) + 27 L-Glutamyl-tRNA(Glu) -> 1642 H+ + 1642 Phosphate + 821 ADP + 821 GDP + 18 tRNA(Tyr) + 35 tRNA(Ala) + 22 tRNA(Arg) + 23 tRNA(Asn) + 15 tRNA(Gln) + 34 tRNA(Gly) + 6 tRNA(His) + 25 tRNA(Ile) + 34 tRNA(Leu) + 27 tRNA(Lys) + 2 tRNA(Met) + 14 tRNA(Phe) + 16 tRNA(Pro) + 22 tRNA(Ser) + 25 tRNA(Thr) + 7 tRNA(Trp) + 33 tRNA(Val) + 25 tRNA(Asp) + 27 tRNA (Glu) + PAS_chr3_0377_peptide  (cytoplasm)

15808. r_PAS_chr3_0381_peptide_translation
   1058 H2O + 529 ATP + 529 GTP + 8 L-Tyrosyl-tRNA(Tyr) + 20 L-Alanyl-tRNA(Ala) + 13 L-Arginyl-tRNA(Arg) + 6 L-Asparaginyl-tRNA(Asn) + 2 L-Cysteinyl-tRNA(Cys) + 13 L-Glutaminyl-tRNA(Gln) + 27 Glycyl-tRNA(Gly) + 6 L-Histidyl-tRNA(His) + 21 L-Isoleucyl-tRNA(Ile) + 24 L-Leucyl-tRNA(Leu) + 19 L-Lysine-tRNA (Lys) + 6 L-Methionyl-tRNA (Met) + 11 L-Phenylalanyl-tRNA(Phe) + 6 L-Prolyl-tRNA(Pro) + 13 L-Seryl-tRNA(Ser) + 18 L-Threonyl-tRNA(Thr) + 3 L-Tryptophanyl-tRNA(Trp) + 13 L-Valyl-tRNA(Val) + 18 L-Aspartyl-tRNA(Asp) + 17 L-Glutamyl-tRNA(Glu) -> 1058 H+ + 1058 Phosphate + 529 ADP + 529 GDP + 8 tRNA(Tyr) + 20 tRNA(Ala) + 13 tRNA(Arg) + 6 tRNA(Asn) + 2 tRNA(Cys) + 13 tRNA(Gln) + 27 tRNA(Gly) + 6 tRNA(His) + 21 tRNA(Ile) + 24 tRNA(Leu) + 19 tRNA(Lys) + 6 tRNA(Met) + 11 tRNA(Phe) + 6 tRNA(Pro) + 13 tRNA(Ser) + 18 tRNA(Thr) + 3 tRNA(Trp) + 13 tRNA(Val) + 18 tRNA(Asp) + 17 tRNA (Glu) + PAS_chr3_0381_peptide  (cytoplasm)

15809. r_PAS_chr3_0386_peptide_translation
   1658 H2O + 829 ATP + 829 GTP + 28 L-Tyrosyl-tRNA(Tyr) + 23 L-Alanyl-tRNA(Ala) + 18 L-Arginyl-tRNA(Arg) + 10 L-Asparaginyl-tRNA(Asn) + 3 L-Cysteinyl-tRNA(Cys) + 13 L-Glutaminyl-tRNA(Gln) + 24 Glycyl-tRNA(Gly) + 7 L-Histidyl-tRNA(His) + 29 L-Isoleucyl-tRNA(Ile) + 66 L-Leucyl-tRNA(Leu) + 22 L-Lysine-tRNA (Lys) + 9 L-Methionyl-tRNA (Met) + 36 L-Phenylalanyl-tRNA(Phe) + 11 L-Prolyl-tRNA(Pro) + 32 L-Seryl-tRNA(Ser) + 25 L-Threonyl-tRNA(Thr) + 9 L-Tryptophanyl-tRNA(Trp) + 22 L-Valyl-tRNA(Val) + 13 L-Aspartyl-tRNA(Asp) + 14 L-Glutamyl-tRNA(Glu) -> 1658 H+ + 1658 Phosphate + 829 ADP + 829 GDP + 28 tRNA(Tyr) + 23 tRNA(Ala) + 18 tRNA(Arg) + 10 tRNA(Asn) + 3 tRNA(Cys) + 13 tRNA(Gln) + 24 tRNA(Gly) + 7 tRNA(His) + 29 tRNA(Ile) + 66 tRNA(Leu) + 22 tRNA(Lys) + 9 tRNA(Met) + 36 tRNA(Phe) + 11 tRNA(Pro) + 32 tRNA(Ser) + 25 tRNA(Thr) + 9 tRNA(Trp) + 22 tRNA(Val) + 13 tRNA(Asp) + 14 tRNA (Glu) + PAS_chr3_0386_peptide  (cytoplasm)

15810. r_PAS_chr3_0388_peptide_translation
   1494 H2O + 747 ATP + 747 GTP + 13 L-Tyrosyl-tRNA(Tyr) + 27 L-Alanyl-tRNA(Ala) + 18 L-Arginyl-tRNA(Arg) + 21 L-Asparaginyl-tRNA(Asn) + 10 L-Cysteinyl-tRNA(Cys) + 7 L-Glutaminyl-tRNA(Gln) + 25 Glycyl-tRNA(Gly) + 11 L-Histidyl-tRNA(His) + 22 L-Isoleucyl-tRNA(Ile) + 28 L-Leucyl-tRNA(Leu) + 22 L-Lysine-tRNA (Lys) + 5 L-Methionyl-tRNA (Met) + 11 L-Phenylalanyl-tRNA(Phe) + 24 L-Prolyl-tRNA(Pro) + 16 L-Seryl-tRNA(Ser) + 31 L-Threonyl-tRNA(Thr) + 3 L-Tryptophanyl-tRNA(Trp) + 31 L-Valyl-tRNA(Val) + 20 L-Aspartyl-tRNA(Asp) + 28 L-Glutamyl-tRNA(Glu) -> 1494 H+ + 1494 Phosphate + 747 ADP + 747 GDP + 13 tRNA(Tyr) + 27 tRNA(Ala) + 18 tRNA(Arg) + 21 tRNA(Asn) + 10 tRNA(Cys) + 7 tRNA(Gln) + 25 tRNA(Gly) + 11 tRNA(His) + 22 tRNA(Ile) + 28 tRNA(Leu) + 22 tRNA(Lys) + 5 tRNA(Met) + 11 tRNA(Phe) + 24 tRNA(Pro) + 16 tRNA(Ser) + 31 tRNA(Thr) + 3 tRNA(Trp) + 31 tRNA(Val) + 20 tRNA(Asp) + 28 tRNA (Glu) + PAS_chr3_0388_peptide  (cytoplasm)

15811. r_PAS_chr3_0399_peptide_translation
   1962 H2O + 981 ATP + 981 GTP + 15 L-Tyrosyl-tRNA(Tyr) + 27 L-Alanyl-tRNA(Ala) + 19 L-Arginyl-tRNA(Arg) + 17 L-Asparaginyl-tRNA(Asn) + 12 L-Cysteinyl-tRNA(Cys) + 22 L-Glutaminyl-tRNA(Gln) + 26 Glycyl-tRNA(Gly) + 15 L-Histidyl-tRNA(His) + 35 L-Isoleucyl-tRNA(Ile) + 51 L-Leucyl-tRNA(Leu) + 25 L-Lysine-tRNA (Lys) + 8 L-Methionyl-tRNA (Met) + 19 L-Phenylalanyl-tRNA(Phe) + 27 L-Prolyl-tRNA(Pro) + 42 L-Seryl-tRNA(Ser) + 36 L-Threonyl-tRNA(Thr) + 3 L-Tryptophanyl-tRNA(Trp) + 26 L-Valyl-tRNA(Val) + 39 L-Aspartyl-tRNA(Asp) + 26 L-Glutamyl-tRNA(Glu) -> 1962 H+ + 1962 Phosphate + 981 ADP + 981 GDP + 15 tRNA(Tyr) + 27 tRNA(Ala) + 19 tRNA(Arg) + 17 tRNA(Asn) + 12 tRNA(Cys) + 22 tRNA(Gln) + 26 tRNA(Gly) + 15 tRNA(His) + 35 tRNA(Ile) + 51 tRNA(Leu) + 25 tRNA(Lys) + 8 tRNA(Met) + 19 tRNA(Phe) + 27 tRNA(Pro) + 42 tRNA(Ser) + 36 tRNA(Thr) + 3 tRNA(Trp) + 26 tRNA(Val) + 39 tRNA(Asp) + 26 tRNA (Glu) + PAS_chr3_0399_peptide  (cytoplasm)

15812. r_PAS_chr3_0402_peptide_translation
   2558 H2O + 1279 ATP + 1279 GTP + 14 L-Tyrosyl-tRNA(Tyr) + 38 L-Alanyl-tRNA(Ala) + 30 L-Arginyl-tRNA(Arg) + 30 L-Asparaginyl-tRNA(Asn) + 5 L-Cysteinyl-tRNA(Cys) + 39 L-Glutaminyl-tRNA(Gln) + 42 Glycyl-tRNA(Gly) + 6 L-Histidyl-tRNA(His) + 49 L-Isoleucyl-tRNA(Ile) + 62 L-Leucyl-tRNA(Leu) + 44 L-Lysine-tRNA (Lys) + 12 L-Methionyl-tRNA (Met) + 15 L-Phenylalanyl-tRNA(Phe) + 22 L-Prolyl-tRNA(Pro) + 50 L-Seryl-tRNA(Ser) + 45 L-Threonyl-tRNA(Thr) + 3 L-Tryptophanyl-tRNA(Trp) + 46 L-Valyl-tRNA(Val) + 42 L-Aspartyl-tRNA(Asp) + 45 L-Glutamyl-tRNA(Glu) -> 2558 H+ + 2558 Phosphate + 1279 ADP + 1279 GDP + 14 tRNA(Tyr) + 38 tRNA(Ala) + 30 tRNA(Arg) + 30 tRNA(Asn) + 5 tRNA(Cys) + 39 tRNA(Gln) + 42 tRNA(Gly) + 6 tRNA(His) + 49 tRNA(Ile) + 62 tRNA(Leu) + 44 tRNA(Lys) + 12 tRNA(Met) + 15 tRNA(Phe) + 22 tRNA(Pro) + 50 tRNA(Ser) + 45 tRNA(Thr) + 3 tRNA(Trp) + 46 tRNA(Val) + 42 tRNA(Asp) + 45 tRNA (Glu) + PAS_chr3_0402_peptide  (cytoplasm)

15813. r_PAS_chr3_0403_peptide_translation
   2694 H2O + 1347 ATP + 1347 GTP + 26 L-Tyrosyl-tRNA(Tyr) + 58 L-Alanyl-tRNA(Ala) + 35 L-Arginyl-tRNA(Arg) + 18 L-Asparaginyl-tRNA(Asn) + 7 L-Cysteinyl-tRNA(Cys) + 14 L-Glutaminyl-tRNA(Gln) + 60 Glycyl-tRNA(Gly) + 17 L-Histidyl-tRNA(His) + 40 L-Isoleucyl-tRNA(Ile) + 49 L-Leucyl-tRNA(Leu) + 38 L-Lysine-tRNA (Lys) + 10 L-Methionyl-tRNA (Met) + 25 L-Phenylalanyl-tRNA(Phe) + 34 L-Prolyl-tRNA(Pro) + 44 L-Seryl-tRNA(Ser) + 35 L-Threonyl-tRNA(Thr) + 13 L-Tryptophanyl-tRNA(Trp) + 59 L-Valyl-tRNA(Val) + 43 L-Aspartyl-tRNA(Asp) + 48 L-Glutamyl-tRNA(Glu) -> 2694 H+ + 2694 Phosphate + 1347 ADP + 1347 GDP + 26 tRNA(Tyr) + 58 tRNA(Ala) + 35 tRNA(Arg) + 18 tRNA(Asn) + 7 tRNA(Cys) + 14 tRNA(Gln) + 60 tRNA(Gly) + 17 tRNA(His) + 40 tRNA(Ile) + 49 tRNA(Leu) + 38 tRNA(Lys) + 10 tRNA(Met) + 25 tRNA(Phe) + 34 tRNA(Pro) + 44 tRNA(Ser) + 35 tRNA(Thr) + 13 tRNA(Trp) + 59 tRNA(Val) + 43 tRNA(Asp) + 48 tRNA (Glu) + PAS_chr3_0403_peptide  (cytoplasm)

15814. r_PAS_chr3_0406_peptide_translation
   1382 H2O + 691 ATP + 691 GTP + 15 L-Tyrosyl-tRNA(Tyr) + 19 L-Alanyl-tRNA(Ala) + 18 L-Arginyl-tRNA(Arg) + 14 L-Asparaginyl-tRNA(Asn) + 3 L-Cysteinyl-tRNA(Cys) + 9 L-Glutaminyl-tRNA(Gln) + 36 Glycyl-tRNA(Gly) + 7 L-Histidyl-tRNA(His) + 21 L-Isoleucyl-tRNA(Ile) + 24 L-Leucyl-tRNA(Leu) + 18 L-Lysine-tRNA (Lys) + 10 L-Methionyl-tRNA (Met) + 19 L-Phenylalanyl-tRNA(Phe) + 16 L-Prolyl-tRNA(Pro) + 26 L-Seryl-tRNA(Ser) + 19 L-Threonyl-tRNA(Thr) + 5 L-Tryptophanyl-tRNA(Trp) + 22 L-Valyl-tRNA(Val) + 19 L-Aspartyl-tRNA(Asp) + 25 L-Glutamyl-tRNA(Glu) -> 1382 H+ + 1382 Phosphate + 691 ADP + 691 GDP + 15 tRNA(Tyr) + 19 tRNA(Ala) + 18 tRNA(Arg) + 14 tRNA(Asn) + 3 tRNA(Cys) + 9 tRNA(Gln) + 36 tRNA(Gly) + 7 tRNA(His) + 21 tRNA(Ile) + 24 tRNA(Leu) + 18 tRNA(Lys) + 10 tRNA(Met) + 19 tRNA(Phe) + 16 tRNA(Pro) + 26 tRNA(Ser) + 19 tRNA(Thr) + 5 tRNA(Trp) + 22 tRNA(Val) + 19 tRNA(Asp) + 25 tRNA (Glu) + PAS_chr3_0406_peptide  (cytoplasm)

15815. r_PAS_chr3_0408_peptide_translation
   1454 H2O + 727 ATP + 727 GTP + 15 L-Tyrosyl-tRNA(Tyr) + 23 L-Alanyl-tRNA(Ala) + 24 L-Arginyl-tRNA(Arg) + 9 L-Asparaginyl-tRNA(Asn) + 5 L-Cysteinyl-tRNA(Cys) + 11 L-Glutaminyl-tRNA(Gln) + 16 Glycyl-tRNA(Gly) + 16 L-Histidyl-tRNA(His) + 17 L-Isoleucyl-tRNA(Ile) + 41 L-Leucyl-tRNA(Leu) + 27 L-Lysine-tRNA (Lys) + 11 L-Methionyl-tRNA (Met) + 19 L-Phenylalanyl-tRNA(Phe) + 21 L-Prolyl-tRNA(Pro) + 18 L-Seryl-tRNA(Ser) + 24 L-Threonyl-tRNA(Thr) + 3 L-Tryptophanyl-tRNA(Trp) + 18 L-Valyl-tRNA(Val) + 21 L-Aspartyl-tRNA(Asp) + 24 L-Glutamyl-tRNA(Glu) -> 1454 H+ + 1454 Phosphate + 727 ADP + 727 GDP + 15 tRNA(Tyr) + 23 tRNA(Ala) + 24 tRNA(Arg) + 9 tRNA(Asn) + 5 tRNA(Cys) + 11 tRNA(Gln) + 16 tRNA(Gly) + 16 tRNA(His) + 17 tRNA(Ile) + 41 tRNA(Leu) + 27 tRNA(Lys) + 11 tRNA(Met) + 19 tRNA(Phe) + 21 tRNA(Pro) + 18 tRNA(Ser) + 24 tRNA(Thr) + 3 tRNA(Trp) + 18 tRNA(Val) + 21 tRNA(Asp) + 24 tRNA (Glu) + PAS_chr3_0408_peptide  (cytoplasm)

15816. r_PAS_chr3_0409_peptide_translation
   3510 H2O + 1755 ATP + 1755 GTP + 16 L-Tyrosyl-tRNA(Tyr) + 55 L-Alanyl-tRNA(Ala) + 40 L-Arginyl-tRNA(Arg) + 39 L-Asparaginyl-tRNA(Asn) + 11 L-Cysteinyl-tRNA(Cys) + 21 L-Glutaminyl-tRNA(Gln) + 62 Glycyl-tRNA(Gly) + 20 L-Histidyl-tRNA(His) + 70 L-Isoleucyl-tRNA(Ile) + 87 L-Leucyl-tRNA(Leu) + 52 L-Lysine-tRNA (Lys) + 16 L-Methionyl-tRNA (Met) + 38 L-Phenylalanyl-tRNA(Phe) + 40 L-Prolyl-tRNA(Pro) + 75 L-Seryl-tRNA(Ser) + 58 L-Threonyl-tRNA(Thr) + 15 L-Tryptophanyl-tRNA(Trp) + 58 L-Valyl-tRNA(Val) + 38 L-Aspartyl-tRNA(Asp) + 66 L-Glutamyl-tRNA(Glu) -> 3510 H+ + 3510 Phosphate + 1755 ADP + 1755 GDP + 16 tRNA(Tyr) + 55 tRNA(Ala) + 40 tRNA(Arg) + 39 tRNA(Asn) + 11 tRNA(Cys) + 21 tRNA(Gln) + 62 tRNA(Gly) + 20 tRNA(His) + 70 tRNA(Ile) + 87 tRNA(Leu) + 52 tRNA(Lys) + 16 tRNA(Met) + 38 tRNA(Phe) + 40 tRNA(Pro) + 75 tRNA(Ser) + 58 tRNA(Thr) + 15 tRNA(Trp) + 58 tRNA(Val) + 38 tRNA(Asp) + 66 tRNA (Glu) + PAS_chr3_0409_peptide  (cytoplasm)

15817. r_PAS_chr3_0410_peptide_translation
   1742 H2O + 871 ATP + 871 GTP + 15 L-Tyrosyl-tRNA(Tyr) + 40 L-Alanyl-tRNA(Ala) + 16 L-Arginyl-tRNA(Arg) + 16 L-Asparaginyl-tRNA(Asn) + 7 L-Cysteinyl-tRNA(Cys) + 12 L-Glutaminyl-tRNA(Gln) + 36 Glycyl-tRNA(Gly) + 16 L-Histidyl-tRNA(His) + 33 L-Isoleucyl-tRNA(Ile) + 41 L-Leucyl-tRNA(Leu) + 26 L-Lysine-tRNA (Lys) + 7 L-Methionyl-tRNA (Met) + 11 L-Phenylalanyl-tRNA(Phe) + 25 L-Prolyl-tRNA(Pro) + 29 L-Seryl-tRNA(Ser) + 16 L-Threonyl-tRNA(Thr) + 3 L-Tryptophanyl-tRNA(Trp) + 34 L-Valyl-tRNA(Val) + 23 L-Aspartyl-tRNA(Asp) + 29 L-Glutamyl-tRNA(Glu) -> 1742 H+ + 1742 Phosphate + 871 ADP + 871 GDP + 15 tRNA(Tyr) + 40 tRNA(Ala) + 16 tRNA(Arg) + 16 tRNA(Asn) + 7 tRNA(Cys) + 12 tRNA(Gln) + 36 tRNA(Gly) + 16 tRNA(His) + 33 tRNA(Ile) + 41 tRNA(Leu) + 26 tRNA(Lys) + 7 tRNA(Met) + 11 tRNA(Phe) + 25 tRNA(Pro) + 29 tRNA(Ser) + 16 tRNA(Thr) + 3 tRNA(Trp) + 34 tRNA(Val) + 23 tRNA(Asp) + 29 tRNA (Glu) + PAS_chr3_0410_peptide  (cytoplasm)

15818. r_PAS_chr3_0417_peptide_translation
   1870 H2O + 935 ATP + 935 GTP + 18 L-Tyrosyl-tRNA(Tyr) + 37 L-Alanyl-tRNA(Ala) + 18 L-Arginyl-tRNA(Arg) + 27 L-Asparaginyl-tRNA(Asn) + 14 L-Cysteinyl-tRNA(Cys) + 10 L-Glutaminyl-tRNA(Gln) + 25 Glycyl-tRNA(Gly) + 8 L-Histidyl-tRNA(His) + 25 L-Isoleucyl-tRNA(Ile) + 47 L-Leucyl-tRNA(Leu) + 27 L-Lysine-tRNA (Lys) + 9 L-Methionyl-tRNA (Met) + 24 L-Phenylalanyl-tRNA(Phe) + 17 L-Prolyl-tRNA(Pro) + 42 L-Seryl-tRNA(Ser) + 32 L-Threonyl-tRNA(Thr) + 3 L-Tryptophanyl-tRNA(Trp) + 27 L-Valyl-tRNA(Val) + 29 L-Aspartyl-tRNA(Asp) + 28 L-Glutamyl-tRNA(Glu) -> 1870 H+ + 1870 Phosphate + 935 ADP + 935 GDP + 18 tRNA(Tyr) + 37 tRNA(Ala) + 18 tRNA(Arg) + 27 tRNA(Asn) + 14 tRNA(Cys) + 10 tRNA(Gln) + 25 tRNA(Gly) + 8 tRNA(His) + 25 tRNA(Ile) + 47 tRNA(Leu) + 27 tRNA(Lys) + 9 tRNA(Met) + 24 tRNA(Phe) + 17 tRNA(Pro) + 42 tRNA(Ser) + 32 tRNA(Thr) + 3 tRNA(Trp) + 27 tRNA(Val) + 29 tRNA(Asp) + 28 tRNA (Glu) + PAS_chr3_0417_peptide  (cytoplasm)

15819. r_PAS_chr3_0424_peptide_translation
   654 H2O + 327 ATP + 327 GTP + 10 L-Tyrosyl-tRNA(Tyr) + 10 L-Alanyl-tRNA(Ala) + 7 L-Arginyl-tRNA(Arg) + 4 L-Asparaginyl-tRNA(Asn) + 3 L-Cysteinyl-tRNA(Cys) + 3 L-Glutaminyl-tRNA(Gln) + 11 Glycyl-tRNA(Gly) + 5 L-Histidyl-tRNA(His) + 13 L-Isoleucyl-tRNA(Ile) + 19 L-Leucyl-tRNA(Leu) + 8 L-Lysine-tRNA (Lys) + 4 L-Methionyl-tRNA (Met) + 10 L-Phenylalanyl-tRNA(Phe) + 12 L-Prolyl-tRNA(Pro) + 8 L-Seryl-tRNA(Ser) + 7 L-Threonyl-tRNA(Thr) + 3 L-Tryptophanyl-tRNA(Trp) + 12 L-Valyl-tRNA(Val) + 7 L-Aspartyl-tRNA(Asp) + 7 L-Glutamyl-tRNA(Glu) -> 654 H+ + 654 Phosphate + 327 ADP + 327 GDP + 10 tRNA(Tyr) + 10 tRNA(Ala) + 7 tRNA(Arg) + 4 tRNA(Asn) + 3 tRNA(Cys) + 3 tRNA(Gln) + 11 tRNA(Gly) + 5 tRNA(His) + 13 tRNA(Ile) + 19 tRNA(Leu) + 8 tRNA(Lys) + 4 tRNA(Met) + 10 tRNA(Phe) + 12 tRNA(Pro) + 8 tRNA(Ser) + 7 tRNA(Thr) + 3 tRNA(Trp) + 12 tRNA(Val) + 7 tRNA(Asp) + 7 tRNA (Glu) + PAS_chr3_0424_peptide  (cytoplasm)

15820. r_PAS_chr3_0425_peptide_translation
   1414 H2O + 707 ATP + 707 GTP + 22 L-Tyrosyl-tRNA(Tyr) + 10 L-Alanyl-tRNA(Ala) + 15 L-Arginyl-tRNA(Arg) + 9 L-Asparaginyl-tRNA(Asn) + 2 L-Cysteinyl-tRNA(Cys) + 25 L-Glutaminyl-tRNA(Gln) + 17 Glycyl-tRNA(Gly) + 16 L-Histidyl-tRNA(His) + 26 L-Isoleucyl-tRNA(Ile) + 29 L-Leucyl-tRNA(Leu) + 22 L-Lysine-tRNA (Lys) + 5 L-Methionyl-tRNA (Met) + 30 L-Phenylalanyl-tRNA(Phe) + 19 L-Prolyl-tRNA(Pro) + 20 L-Seryl-tRNA(Ser) + 22 L-Threonyl-tRNA(Thr) + 6 L-Tryptophanyl-tRNA(Trp) + 24 L-Valyl-tRNA(Val) + 20 L-Aspartyl-tRNA(Asp) + 14 L-Glutamyl-tRNA(Glu) -> 1414 H+ + 1414 Phosphate + 707 ADP + 707 GDP + 22 tRNA(Tyr) + 10 tRNA(Ala) + 15 tRNA(Arg) + 9 tRNA(Asn) + 2 tRNA(Cys) + 25 tRNA(Gln) + 17 tRNA(Gly) + 16 tRNA(His) + 26 tRNA(Ile) + 29 tRNA(Leu) + 22 tRNA(Lys) + 5 tRNA(Met) + 30 tRNA(Phe) + 19 tRNA(Pro) + 20 tRNA(Ser) + 22 tRNA(Thr) + 6 tRNA(Trp) + 24 tRNA(Val) + 20 tRNA(Asp) + 14 tRNA (Glu) + PAS_chr3_0425_peptide  (cytoplasm)

15821. r_PAS_chr3_0428_peptide_translation
   402 H2O + 201 ATP + 201 GTP + 2 L-Tyrosyl-tRNA(Tyr) + 6 L-Alanyl-tRNA(Ala) + 5 L-Arginyl-tRNA(Arg) + 10 L-Asparaginyl-tRNA(Asn) + 4 L-Cysteinyl-tRNA(Cys) + 3 L-Glutaminyl-tRNA(Gln) + 5 Glycyl-tRNA(Gly) + L-Histidyl-tRNA(His) + 8 L-Leucyl-tRNA(Leu) + 11 L-Lysine-tRNA (Lys) + 6 L-Methionyl-tRNA (Met) + 3 L-Phenylalanyl-tRNA(Phe) + 10 L-Prolyl-tRNA(Pro) + 3 L-Seryl-tRNA(Ser) + 3 L-Threonyl-tRNA(Thr) + 2 L-Tryptophanyl-tRNA(Trp) + 3 L-Valyl-tRNA(Val) + 9 L-Aspartyl-tRNA(Asp) + 6 L-Glutamyl-tRNA(Glu) -> 402 H+ + 402 Phosphate + 201 ADP + 201 GDP + 2 tRNA(Tyr) + 6 tRNA(Ala) + 5 tRNA(Arg) + 10 tRNA(Asn) + 4 tRNA(Cys) + 3 tRNA(Gln) + 5 tRNA(Gly) + tRNA(His) + 8 tRNA(Leu) + 11 tRNA(Lys) + 6 tRNA(Met) + 3 tRNA(Phe) + 10 tRNA(Pro) + 3 tRNA(Ser) + 3 tRNA(Thr) + 2 tRNA(Trp) + 3 tRNA(Val) + 9 tRNA(Asp) + 6 tRNA (Glu) + PAS_chr3_0428_peptide  (cytoplasm)

15822. r_PAS_chr3_0429_peptide_translation
   1226 H2O + 613 ATP + 613 GTP + 14 L-Tyrosyl-tRNA(Tyr) + 11 L-Alanyl-tRNA(Ala) + 9 L-Arginyl-tRNA(Arg) + 22 L-Asparaginyl-tRNA(Asn) + 3 L-Cysteinyl-tRNA(Cys) + 11 L-Glutaminyl-tRNA(Gln) + 22 Glycyl-tRNA(Gly) + 6 L-Histidyl-tRNA(His) + 20 L-Isoleucyl-tRNA(Ile) + 39 L-Leucyl-tRNA(Leu) + 20 L-Lysine-tRNA (Lys) + 10 L-Methionyl-tRNA (Met) + 11 L-Phenylalanyl-tRNA(Phe) + 13 L-Prolyl-tRNA(Pro) + 28 L-Seryl-tRNA(Ser) + 23 L-Threonyl-tRNA(Thr) + 5 L-Tryptophanyl-tRNA(Trp) + 21 L-Valyl-tRNA(Val) + 7 L-Aspartyl-tRNA(Asp) + 11 L-Glutamyl-tRNA(Glu) -> 1226 H+ + 1226 Phosphate + 613 ADP + 613 GDP + 14 tRNA(Tyr) + 11 tRNA(Ala) + 9 tRNA(Arg) + 22 tRNA(Asn) + 3 tRNA(Cys) + 11 tRNA(Gln) + 22 tRNA(Gly) + 6 tRNA(His) + 20 tRNA(Ile) + 39 tRNA(Leu) + 20 tRNA(Lys) + 10 tRNA(Met) + 11 tRNA(Phe) + 13 tRNA(Pro) + 28 tRNA(Ser) + 23 tRNA(Thr) + 5 tRNA(Trp) + 21 tRNA(Val) + 7 tRNA(Asp) + 11 tRNA (Glu) + PAS_chr3_0429_peptide  (cytoplasm)

15823. r_PAS_chr3_0434_peptide_translation
   2806 H2O + 1403 ATP + 1403 GTP + 30 L-Tyrosyl-tRNA(Tyr) + 46 L-Alanyl-tRNA(Ala) + 21 L-Arginyl-tRNA(Arg) + 44 L-Asparaginyl-tRNA(Asn) + 10 L-Cysteinyl-tRNA(Cys) + 23 L-Glutaminyl-tRNA(Gln) + 42 Glycyl-tRNA(Gly) + 9 L-Histidyl-tRNA(His) + 41 L-Isoleucyl-tRNA(Ile) + 76 L-Leucyl-tRNA(Leu) + 45 L-Lysine-tRNA (Lys) + 8 L-Methionyl-tRNA (Met) + 47 L-Phenylalanyl-tRNA(Phe) + 24 L-Prolyl-tRNA(Pro) + 72 L-Seryl-tRNA(Ser) + 40 L-Threonyl-tRNA(Thr) + 4 L-Tryptophanyl-tRNA(Trp) + 37 L-Valyl-tRNA(Val) + 44 L-Aspartyl-tRNA(Asp) + 38 L-Glutamyl-tRNA(Glu) -> 2806 H+ + 2806 Phosphate + 1403 ADP + 1403 GDP + 30 tRNA(Tyr) + 46 tRNA(Ala) + 21 tRNA(Arg) + 44 tRNA(Asn) + 10 tRNA(Cys) + 23 tRNA(Gln) + 42 tRNA(Gly) + 9 tRNA(His) + 41 tRNA(Ile) + 76 tRNA(Leu) + 45 tRNA(Lys) + 8 tRNA(Met) + 47 tRNA(Phe) + 24 tRNA(Pro) + 72 tRNA(Ser) + 40 tRNA(Thr) + 4 tRNA(Trp) + 37 tRNA(Val) + 44 tRNA(Asp) + 38 tRNA (Glu) + PAS_chr3_0434_peptide  (cytoplasm)

15824. r_PAS_chr3_0440_peptide_translation
   2214 H2O + 1107 ATP + 1107 GTP + 15 L-Tyrosyl-tRNA(Tyr) + 47 L-Alanyl-tRNA(Ala) + 22 L-Arginyl-tRNA(Arg) + 24 L-Asparaginyl-tRNA(Asn) + 5 L-Cysteinyl-tRNA(Cys) + 20 L-Glutaminyl-tRNA(Gln) + 44 Glycyl-tRNA(Gly) + 12 L-Histidyl-tRNA(His) + 36 L-Isoleucyl-tRNA(Ile) + 51 L-Leucyl-tRNA(Leu) + 27 L-Lysine-tRNA (Lys) + 19 L-Methionyl-tRNA (Met) + 42 L-Phenylalanyl-tRNA(Phe) + 20 L-Prolyl-tRNA(Pro) + 34 L-Seryl-tRNA(Ser) + 25 L-Threonyl-tRNA(Thr) + 14 L-Tryptophanyl-tRNA(Trp) + 43 L-Valyl-tRNA(Val) + 31 L-Aspartyl-tRNA(Asp) + 22 L-Glutamyl-tRNA(Glu) -> 2214 H+ + 2214 Phosphate + 1107 ADP + 1107 GDP + 15 tRNA(Tyr) + 47 tRNA(Ala) + 22 tRNA(Arg) + 24 tRNA(Asn) + 5 tRNA(Cys) + 20 tRNA(Gln) + 44 tRNA(Gly) + 12 tRNA(His) + 36 tRNA(Ile) + 51 tRNA(Leu) + 27 tRNA(Lys) + 19 tRNA(Met) + 42 tRNA(Phe) + 20 tRNA(Pro) + 34 tRNA(Ser) + 25 tRNA(Thr) + 14 tRNA(Trp) + 43 tRNA(Val) + 31 tRNA(Asp) + 22 tRNA (Glu) + PAS_chr3_0440_peptide  (cytoplasm)

15825. r_PAS_chr3_0446_peptide_translation
   1422 H2O + 711 ATP + 711 GTP + 9 L-Tyrosyl-tRNA(Tyr) + 31 L-Alanyl-tRNA(Ala) + 10 L-Arginyl-tRNA(Arg) + 19 L-Asparaginyl-tRNA(Asn) + L-Cysteinyl-tRNA(Cys) + 11 L-Glutaminyl-tRNA(Gln) + 14 Glycyl-tRNA(Gly) + 7 L-Histidyl-tRNA(His) + 20 L-Isoleucyl-tRNA(Ile) + 35 L-Leucyl-tRNA(Leu) + 33 L-Lysine-tRNA (Lys) + 3 L-Methionyl-tRNA (Met) + 13 L-Phenylalanyl-tRNA(Phe) + 18 L-Prolyl-tRNA(Pro) + 24 L-Seryl-tRNA(Ser) + 21 L-Threonyl-tRNA(Thr) + 3 L-Tryptophanyl-tRNA(Trp) + 36 L-Valyl-tRNA(Val) + 26 L-Aspartyl-tRNA(Asp) + 21 L-Glutamyl-tRNA(Glu) -> 1422 H+ + 1422 Phosphate + 711 ADP + 711 GDP + 9 tRNA(Tyr) + 31 tRNA(Ala) + 10 tRNA(Arg) + 19 tRNA(Asn) + tRNA(Cys) + 11 tRNA(Gln) + 14 tRNA(Gly) + 7 tRNA(His) + 20 tRNA(Ile) + 35 tRNA(Leu) + 33 tRNA(Lys) + 3 tRNA(Met) + 13 tRNA(Phe) + 18 tRNA(Pro) + 24 tRNA(Ser) + 21 tRNA(Thr) + 3 tRNA(Trp) + 36 tRNA(Val) + 26 tRNA(Asp) + 21 tRNA (Glu) + PAS_chr3_0446_peptide  (cytoplasm)

15826. r_PAS_chr3_0447_peptide_translation
   1422 H2O + 711 ATP + 711 GTP + 9 L-Tyrosyl-tRNA(Tyr) + 29 L-Alanyl-tRNA(Ala) + 13 L-Arginyl-tRNA(Arg) + 19 L-Asparaginyl-tRNA(Asn) + 10 L-Glutaminyl-tRNA(Gln) + 12 Glycyl-tRNA(Gly) + 6 L-Histidyl-tRNA(His) + 19 L-Isoleucyl-tRNA(Ile) + 37 L-Leucyl-tRNA(Leu) + 31 L-Lysine-tRNA (Lys) + 3 L-Methionyl-tRNA (Met) + 17 L-Phenylalanyl-tRNA(Phe) + 19 L-Prolyl-tRNA(Pro) + 26 L-Seryl-tRNA(Ser) + 19 L-Threonyl-tRNA(Thr) + 3 L-Tryptophanyl-tRNA(Trp) + 34 L-Valyl-tRNA(Val) + 26 L-Aspartyl-tRNA(Asp) + 23 L-Glutamyl-tRNA(Glu) -> 1422 H+ + 1422 Phosphate + 711 ADP + 711 GDP + 9 tRNA(Tyr) + 29 tRNA(Ala) + 13 tRNA(Arg) + 19 tRNA(Asn) + 10 tRNA(Gln) + 12 tRNA(Gly) + 6 tRNA(His) + 19 tRNA(Ile) + 37 tRNA(Leu) + 31 tRNA(Lys) + 3 tRNA(Met) + 17 tRNA(Phe) + 19 tRNA(Pro) + 26 tRNA(Ser) + 19 tRNA(Thr) + 3 tRNA(Trp) + 34 tRNA(Val) + 26 tRNA(Asp) + 23 tRNA (Glu) + PAS_chr3_0447_peptide  (cytoplasm)

15827. r_PAS_chr3_0448_peptide_translation
   1422 H2O + 711 ATP + 711 GTP + 8 L-Tyrosyl-tRNA(Tyr) + 29 L-Alanyl-tRNA(Ala) + 13 L-Arginyl-tRNA(Arg) + 19 L-Asparaginyl-tRNA(Asn) + L-Cysteinyl-tRNA(Cys) + 11 L-Glutaminyl-tRNA(Gln) + 15 Glycyl-tRNA(Gly) + 6 L-Histidyl-tRNA(His) + 15 L-Isoleucyl-tRNA(Ile) + 37 L-Leucyl-tRNA(Leu) + 30 L-Lysine-tRNA (Lys) + 4 L-Methionyl-tRNA (Met) + 16 L-Phenylalanyl-tRNA(Phe) + 19 L-Prolyl-tRNA(Pro) + 22 L-Seryl-tRNA(Ser) + 22 L-Threonyl-tRNA(Thr) + 3 L-Tryptophanyl-tRNA(Trp) + 37 L-Valyl-tRNA(Val) + 28 L-Aspartyl-tRNA(Asp) + 20 L-Glutamyl-tRNA(Glu) -> 1422 H+ + 1422 Phosphate + 711 ADP + 711 GDP + 8 tRNA(Tyr) + 29 tRNA(Ala) + 13 tRNA(Arg) + 19 tRNA(Asn) + tRNA(Cys) + 11 tRNA(Gln) + 15 tRNA(Gly) + 6 tRNA(His) + 15 tRNA(Ile) + 37 tRNA(Leu) + 30 tRNA(Lys) + 4 tRNA(Met) + 16 tRNA(Phe) + 19 tRNA(Pro) + 22 tRNA(Ser) + 22 tRNA(Thr) + 3 tRNA(Trp) + 37 tRNA(Val) + 28 tRNA(Asp) + 20 tRNA (Glu) + PAS_chr3_0448_peptide  (cytoplasm)

15828. r_PAS_chr3_0449_peptide_translation
   1422 H2O + 711 ATP + 711 GTP + 9 L-Tyrosyl-tRNA(Tyr) + 28 L-Alanyl-tRNA(Ala) + 11 L-Arginyl-tRNA(Arg) + 20 L-Asparaginyl-tRNA(Asn) + 11 L-Glutaminyl-tRNA(Gln) + 15 Glycyl-tRNA(Gly) + 7 L-Histidyl-tRNA(His) + 19 L-Isoleucyl-tRNA(Ile) + 34 L-Leucyl-tRNA(Leu) + 32 L-Lysine-tRNA (Lys) + 2 L-Methionyl-tRNA (Met) + 16 L-Phenylalanyl-tRNA(Phe) + 17 L-Prolyl-tRNA(Pro) + 28 L-Seryl-tRNA(Ser) + 20 L-Threonyl-tRNA(Thr) + 3 L-Tryptophanyl-tRNA(Trp) + 36 L-Valyl-tRNA(Val) + 25 L-Aspartyl-tRNA(Asp) + 22 L-Glutamyl-tRNA(Glu) -> 1422 H+ + 1422 Phosphate + 711 ADP + 711 GDP + 9 tRNA(Tyr) + 28 tRNA(Ala) + 11 tRNA(Arg) + 20 tRNA(Asn) + 11 tRNA(Gln) + 15 tRNA(Gly) + 7 tRNA(His) + 19 tRNA(Ile) + 34 tRNA(Leu) + 32 tRNA(Lys) + 2 tRNA(Met) + 16 tRNA(Phe) + 17 tRNA(Pro) + 28 tRNA(Ser) + 20 tRNA(Thr) + 3 tRNA(Trp) + 36 tRNA(Val) + 25 tRNA(Asp) + 22 tRNA (Glu) + PAS_chr3_0449_peptide  (cytoplasm)

15829. r_PAS_chr3_0454_peptide_translation
   1154 H2O + 577 ATP + 577 GTP + 14 L-Tyrosyl-tRNA(Tyr) + 18 L-Alanyl-tRNA(Ala) + 7 L-Arginyl-tRNA(Arg) + 16 L-Asparaginyl-tRNA(Asn) + 5 L-Cysteinyl-tRNA(Cys) + 9 L-Glutaminyl-tRNA(Gln) + 10 Glycyl-tRNA(Gly) + 6 L-Histidyl-tRNA(His) + 23 L-Isoleucyl-tRNA(Ile) + 40 L-Leucyl-tRNA(Leu) + 12 L-Lysine-tRNA (Lys) + 6 L-Methionyl-tRNA (Met) + 19 L-Phenylalanyl-tRNA(Phe) + 9 L-Prolyl-tRNA(Pro) + 32 L-Seryl-tRNA(Ser) + 14 L-Threonyl-tRNA(Thr) + 8 L-Tryptophanyl-tRNA(Trp) + 27 L-Valyl-tRNA(Val) + 8 L-Aspartyl-tRNA(Asp) + 5 L-Glutamyl-tRNA(Glu) -> 1154 H+ + 1154 Phosphate + 577 ADP + 577 GDP + 14 tRNA(Tyr) + 18 tRNA(Ala) + 7 tRNA(Arg) + 16 tRNA(Asn) + 5 tRNA(Cys) + 9 tRNA(Gln) + 10 tRNA(Gly) + 6 tRNA(His) + 23 tRNA(Ile) + 40 tRNA(Leu) + 12 tRNA(Lys) + 6 tRNA(Met) + 19 tRNA(Phe) + 9 tRNA(Pro) + 32 tRNA(Ser) + 14 tRNA(Thr) + 8 tRNA(Trp) + 27 tRNA(Val) + 8 tRNA(Asp) + 5 tRNA (Glu) + PAS_chr3_0454_peptide  (cytoplasm)

15830. r_PAS_chr3_0456_peptide_translation
   2246 H2O + 1123 ATP + 1123 GTP + 13 L-Tyrosyl-tRNA(Tyr) + 55 L-Alanyl-tRNA(Ala) + 13 L-Arginyl-tRNA(Arg) + 33 L-Asparaginyl-tRNA(Asn) + 23 L-Glutaminyl-tRNA(Gln) + 38 Glycyl-tRNA(Gly) + 19 L-Histidyl-tRNA(His) + 26 L-Isoleucyl-tRNA(Ile) + 48 L-Leucyl-tRNA(Leu) + 38 L-Lysine-tRNA (Lys) + 9 L-Methionyl-tRNA (Met) + 40 L-Phenylalanyl-tRNA(Phe) + 19 L-Prolyl-tRNA(Pro) + 38 L-Seryl-tRNA(Ser) + 39 L-Threonyl-tRNA(Thr) + 8 L-Tryptophanyl-tRNA(Trp) + 38 L-Valyl-tRNA(Val) + 27 L-Aspartyl-tRNA(Asp) + 37 L-Glutamyl-tRNA(Glu) -> 2246 H+ + 2246 Phosphate + 1123 ADP + 1123 GDP + 13 tRNA(Tyr) + 55 tRNA(Ala) + 13 tRNA(Arg) + 33 tRNA(Asn) + 23 tRNA(Gln) + 38 tRNA(Gly) + 19 tRNA(His) + 26 tRNA(Ile) + 48 tRNA(Leu) + 38 tRNA(Lys) + 9 tRNA(Met) + 40 tRNA(Phe) + 19 tRNA(Pro) + 38 tRNA(Ser) + 39 tRNA(Thr) + 8 tRNA(Trp) + 38 tRNA(Val) + 27 tRNA(Asp) + 37 tRNA (Glu) + PAS_chr3_0456_peptide  (cytoplasm)

15831. r_PAS_chr3_0460_peptide_translation
   934 H2O + 467 ATP + 467 GTP + 4 L-Tyrosyl-tRNA(Tyr) + 26 L-Alanyl-tRNA(Ala) + 9 L-Arginyl-tRNA(Arg) + 9 L-Asparaginyl-tRNA(Asn) + L-Cysteinyl-tRNA(Cys) + 21 L-Glutaminyl-tRNA(Gln) + 9 Glycyl-tRNA(Gly) + L-Histidyl-tRNA(His) + 14 L-Isoleucyl-tRNA(Ile) + 24 L-Leucyl-tRNA(Leu) + 17 L-Lysine-tRNA (Lys) + 2 L-Methionyl-tRNA (Met) + 7 L-Phenylalanyl-tRNA(Phe) + 5 L-Prolyl-tRNA(Pro) + 23 L-Seryl-tRNA(Ser) + 11 L-Threonyl-tRNA(Thr) + 2 L-Tryptophanyl-tRNA(Trp) + 25 L-Valyl-tRNA(Val) + 7 L-Aspartyl-tRNA(Asp) + 16 L-Glutamyl-tRNA(Glu) -> 934 H+ + 934 Phosphate + 467 ADP + 467 GDP + 4 tRNA(Tyr) + 26 tRNA(Ala) + 9 tRNA(Arg) + 9 tRNA(Asn) + tRNA(Cys) + 21 tRNA(Gln) + 9 tRNA(Gly) + tRNA(His) + 14 tRNA(Ile) + 24 tRNA(Leu) + 17 tRNA(Lys) + 2 tRNA(Met) + 7 tRNA(Phe) + 5 tRNA(Pro) + 23 tRNA(Ser) + 11 tRNA(Thr) + 2 tRNA(Trp) + 25 tRNA(Val) + 7 tRNA(Asp) + 16 tRNA (Glu) + PAS_chr3_0460_peptide  (cytoplasm)

15832. r_PAS_chr3_0462_peptide_translation
   3930 H2O + 1965 ATP + 1965 GTP + 35 L-Tyrosyl-tRNA(Tyr) + 67 L-Alanyl-tRNA(Ala) + 39 L-Arginyl-tRNA(Arg) + 44 L-Asparaginyl-tRNA(Asn) + 6 L-Cysteinyl-tRNA(Cys) + 26 L-Glutaminyl-tRNA(Gln) + 81 Glycyl-tRNA(Gly) + 20 L-Histidyl-tRNA(His) + 66 L-Isoleucyl-tRNA(Ile) + 76 L-Leucyl-tRNA(Leu) + 83 L-Lysine-tRNA (Lys) + 11 L-Methionyl-tRNA (Met) + 46 L-Phenylalanyl-tRNA(Phe) + 36 L-Prolyl-tRNA(Pro) + 63 L-Seryl-tRNA(Ser) + 51 L-Threonyl-tRNA(Thr) + 9 L-Tryptophanyl-tRNA(Trp) + 76 L-Valyl-tRNA(Val) + 66 L-Aspartyl-tRNA(Asp) + 81 L-Glutamyl-tRNA(Glu) -> 3930 H+ + 3930 Phosphate + 1965 ADP + 1965 GDP + 35 tRNA(Tyr) + 67 tRNA(Ala) + 39 tRNA(Arg) + 44 tRNA(Asn) + 6 tRNA(Cys) + 26 tRNA(Gln) + 81 tRNA(Gly) + 20 tRNA(His) + 66 tRNA(Ile) + 76 tRNA(Leu) + 83 tRNA(Lys) + 11 tRNA(Met) + 46 tRNA(Phe) + 36 tRNA(Pro) + 63 tRNA(Ser) + 51 tRNA(Thr) + 9 tRNA(Trp) + 76 tRNA(Val) + 66 tRNA(Asp) + 81 tRNA (Glu) + PAS_chr3_0462_peptide  (cytoplasm)

15833. r_PAS_chr3_0467_peptide_translation
   2110 H2O + 1055 ATP + 1055 GTP + 29 L-Tyrosyl-tRNA(Tyr) + 25 L-Alanyl-tRNA(Ala) + 24 L-Arginyl-tRNA(Arg) + 21 L-Asparaginyl-tRNA(Asn) + 3 L-Cysteinyl-tRNA(Cys) + 19 L-Glutaminyl-tRNA(Gln) + 22 Glycyl-tRNA(Gly) + 10 L-Histidyl-tRNA(His) + 35 L-Isoleucyl-tRNA(Ile) + 69 L-Leucyl-tRNA(Leu) + 34 L-Lysine-tRNA (Lys) + 26 L-Methionyl-tRNA (Met) + 42 L-Phenylalanyl-tRNA(Phe) + 17 L-Prolyl-tRNA(Pro) + 40 L-Seryl-tRNA(Ser) + 26 L-Threonyl-tRNA(Thr) + 14 L-Tryptophanyl-tRNA(Trp) + 26 L-Valyl-tRNA(Val) + 20 L-Aspartyl-tRNA(Asp) + 25 L-Glutamyl-tRNA(Glu) -> 2110 H+ + 2110 Phosphate + 1055 ADP + 1055 GDP + 29 tRNA(Tyr) + 25 tRNA(Ala) + 24 tRNA(Arg) + 21 tRNA(Asn) + 3 tRNA(Cys) + 19 tRNA(Gln) + 22 tRNA(Gly) + 10 tRNA(His) + 35 tRNA(Ile) + 69 tRNA(Leu) + 34 tRNA(Lys) + 26 tRNA(Met) + 42 tRNA(Phe) + 17 tRNA(Pro) + 40 tRNA(Ser) + 26 tRNA(Thr) + 14 tRNA(Trp) + 26 tRNA(Val) + 20 tRNA(Asp) + 25 tRNA (Glu) + PAS_chr3_0467_peptide  (cytoplasm)

15834. r_PAS_chr3_0471_peptide_translation
   1430 H2O + 715 ATP + 715 GTP + 4 L-Tyrosyl-tRNA(Tyr) + 24 L-Alanyl-tRNA(Ala) + 19 L-Arginyl-tRNA(Arg) + 11 L-Asparaginyl-tRNA(Asn) + 10 L-Cysteinyl-tRNA(Cys) + 11 L-Glutaminyl-tRNA(Gln) + 30 Glycyl-tRNA(Gly) + 5 L-Histidyl-tRNA(His) + 27 L-Isoleucyl-tRNA(Ile) + 33 L-Leucyl-tRNA(Leu) + 23 L-Lysine-tRNA (Lys) + 6 L-Methionyl-tRNA (Met) + 12 L-Phenylalanyl-tRNA(Phe) + 20 L-Prolyl-tRNA(Pro) + 27 L-Seryl-tRNA(Ser) + 11 L-Threonyl-tRNA(Thr) + 2 L-Tryptophanyl-tRNA(Trp) + 33 L-Valyl-tRNA(Val) + 20 L-Aspartyl-tRNA(Asp) + 29 L-Glutamyl-tRNA(Glu) -> 1430 H+ + 1430 Phosphate + 715 ADP + 715 GDP + 4 tRNA(Tyr) + 24 tRNA(Ala) + 19 tRNA(Arg) + 11 tRNA(Asn) + 10 tRNA(Cys) + 11 tRNA(Gln) + 30 tRNA(Gly) + 5 tRNA(His) + 27 tRNA(Ile) + 33 tRNA(Leu) + 23 tRNA(Lys) + 6 tRNA(Met) + 12 tRNA(Phe) + 20 tRNA(Pro) + 27 tRNA(Ser) + 11 tRNA(Thr) + 2 tRNA(Trp) + 33 tRNA(Val) + 20 tRNA(Asp) + 29 tRNA (Glu) + PAS_chr3_0471_peptide  (cytoplasm)

15835. r_PAS_chr3_0482_peptide_translation
   2046 H2O + 1023 ATP + 1023 GTP + 23 L-Tyrosyl-tRNA(Tyr) + 32 L-Alanyl-tRNA(Ala) + 21 L-Arginyl-tRNA(Arg) + 21 L-Asparaginyl-tRNA(Asn) + 11 L-Cysteinyl-tRNA(Cys) + 22 L-Glutaminyl-tRNA(Gln) + 32 Glycyl-tRNA(Gly) + 8 L-Histidyl-tRNA(His) + 43 L-Isoleucyl-tRNA(Ile) + 54 L-Leucyl-tRNA(Leu) + 36 L-Lysine-tRNA (Lys) + 8 L-Methionyl-tRNA (Met) + 18 L-Phenylalanyl-tRNA(Phe) + 33 L-Prolyl-tRNA(Pro) + 31 L-Seryl-tRNA(Ser) + 31 L-Threonyl-tRNA(Thr) + 3 L-Tryptophanyl-tRNA(Trp) + 27 L-Valyl-tRNA(Val) + 27 L-Aspartyl-tRNA(Asp) + 30 L-Glutamyl-tRNA(Glu) -> 2046 H+ + 2046 Phosphate + 1023 ADP + 1023 GDP + 23 tRNA(Tyr) + 32 tRNA(Ala) + 21 tRNA(Arg) + 21 tRNA(Asn) + 11 tRNA(Cys) + 22 tRNA(Gln) + 32 tRNA(Gly) + 8 tRNA(His) + 43 tRNA(Ile) + 54 tRNA(Leu) + 36 tRNA(Lys) + 8 tRNA(Met) + 18 tRNA(Phe) + 33 tRNA(Pro) + 31 tRNA(Ser) + 31 tRNA(Thr) + 3 tRNA(Trp) + 27 tRNA(Val) + 27 tRNA(Asp) + 30 tRNA (Glu) + PAS_chr3_0482_peptide  (cytoplasm)

15836. r_PAS_chr3_0489_peptide_translation
   3418 H2O + 1709 ATP + 1709 GTP + 43 L-Tyrosyl-tRNA(Tyr) + 55 L-Alanyl-tRNA(Ala) + 32 L-Arginyl-tRNA(Arg) + 30 L-Asparaginyl-tRNA(Asn) + 7 L-Cysteinyl-tRNA(Cys) + 17 L-Glutaminyl-tRNA(Gln) + 57 Glycyl-tRNA(Gly) + 21 L-Histidyl-tRNA(His) + 69 L-Isoleucyl-tRNA(Ile) + 73 L-Leucyl-tRNA(Leu) + 49 L-Lysine-tRNA (Lys) + 14 L-Methionyl-tRNA (Met) + 50 L-Phenylalanyl-tRNA(Phe) + 44 L-Prolyl-tRNA(Pro) + 74 L-Seryl-tRNA(Ser) + 45 L-Threonyl-tRNA(Thr) + 15 L-Tryptophanyl-tRNA(Trp) + 73 L-Valyl-tRNA(Val) + 45 L-Aspartyl-tRNA(Asp) + 41 L-Glutamyl-tRNA(Glu) -> 3418 H+ + 3418 Phosphate + 1709 ADP + 1709 GDP + 43 tRNA(Tyr) + 55 tRNA(Ala) + 32 tRNA(Arg) + 30 tRNA(Asn) + 7 tRNA(Cys) + 17 tRNA(Gln) + 57 tRNA(Gly) + 21 tRNA(His) + 69 tRNA(Ile) + 73 tRNA(Leu) + 49 tRNA(Lys) + 14 tRNA(Met) + 50 tRNA(Phe) + 44 tRNA(Pro) + 74 tRNA(Ser) + 45 tRNA(Thr) + 15 tRNA(Trp) + 73 tRNA(Val) + 45 tRNA(Asp) + 41 tRNA (Glu) + PAS_chr3_0489_peptide  (cytoplasm)

15837. r_PAS_chr3_0495_peptide_translation
   3262 H2O + 1631 ATP + 1631 GTP + 24 L-Tyrosyl-tRNA(Tyr) + 62 L-Alanyl-tRNA(Ala) + 22 L-Arginyl-tRNA(Arg) + 28 L-Asparaginyl-tRNA(Asn) + 7 L-Cysteinyl-tRNA(Cys) + 24 L-Glutaminyl-tRNA(Gln) + 38 Glycyl-tRNA(Gly) + 11 L-Histidyl-tRNA(His) + 83 L-Isoleucyl-tRNA(Ile) + 101 L-Leucyl-tRNA(Leu) + 46 L-Lysine-tRNA (Lys) + 20 L-Methionyl-tRNA (Met) + 41 L-Phenylalanyl-tRNA(Phe) + 37 L-Prolyl-tRNA(Pro) + 80 L-Seryl-tRNA(Ser) + 46 L-Threonyl-tRNA(Thr) + 13 L-Tryptophanyl-tRNA(Trp) + 59 L-Valyl-tRNA(Val) + 37 L-Aspartyl-tRNA(Asp) + 36 L-Glutamyl-tRNA(Glu) -> 3262 H+ + 3262 Phosphate + 1631 ADP + 1631 GDP + 24 tRNA(Tyr) + 62 tRNA(Ala) + 22 tRNA(Arg) + 28 tRNA(Asn) + 7 tRNA(Cys) + 24 tRNA(Gln) + 38 tRNA(Gly) + 11 tRNA(His) + 83 tRNA(Ile) + 101 tRNA(Leu) + 46 tRNA(Lys) + 20 tRNA(Met) + 41 tRNA(Phe) + 37 tRNA(Pro) + 80 tRNA(Ser) + 46 tRNA(Thr) + 13 tRNA(Trp) + 59 tRNA(Val) + 37 tRNA(Asp) + 36 tRNA (Glu) + PAS_chr3_0495_peptide  (cytoplasm)

15838. r_PAS_chr3_0506_peptide_translation
   6186 H2O + 3093 ATP + 3093 GTP + 44 L-Tyrosyl-tRNA(Tyr) + 107 L-Alanyl-tRNA(Ala) + 61 L-Arginyl-tRNA(Arg) + 67 L-Asparaginyl-tRNA(Asn) + 17 L-Cysteinyl-tRNA(Cys) + 37 L-Glutaminyl-tRNA(Gln) + 114 Glycyl-tRNA(Gly) + 39 L-Histidyl-tRNA(His) + 110 L-Isoleucyl-tRNA(Ile) + 146 L-Leucyl-tRNA(Leu) + 111 L-Lysine-tRNA (Lys) + 30 L-Methionyl-tRNA (Met) + 62 L-Phenylalanyl-tRNA(Phe) + 61 L-Prolyl-tRNA(Pro) + 119 L-Seryl-tRNA(Ser) + 100 L-Threonyl-tRNA(Thr) + 13 L-Tryptophanyl-tRNA(Trp) + 123 L-Valyl-tRNA(Val) + 92 L-Aspartyl-tRNA(Asp) + 93 L-Glutamyl-tRNA(Glu) -> 6186 H+ + 6186 Phosphate + 3093 ADP + 3093 GDP + 44 tRNA(Tyr) + 107 tRNA(Ala) + 61 tRNA(Arg) + 67 tRNA(Asn) + 17 tRNA(Cys) + 37 tRNA(Gln) + 114 tRNA(Gly) + 39 tRNA(His) + 110 tRNA(Ile) + 146 tRNA(Leu) + 111 tRNA(Lys) + 30 tRNA(Met) + 62 tRNA(Phe) + 61 tRNA(Pro) + 119 tRNA(Ser) + 100 tRNA(Thr) + 13 tRNA(Trp) + 123 tRNA(Val) + 92 tRNA(Asp) + 93 tRNA (Glu) + PAS_chr3_0506_peptide  (cytoplasm)